One subsystem of Pseudomonas putida KT2440 merged with RP_model_1_4 (brsynth/rptools), a genome-scale metabolic model of Pseudomonas putida KT2440: 3 reactions and 4 genes.

- (R)-1-aminopropan-2-yl phosphate + ATP + adenosylcob(III)yrate -> H(+) + ADP + adenosylcob(III)inamide phosphate + phosphate in the cytoplasm. R6C24FF7D (EC 6.3.1.10), encoded by Q88M98_PSEPK and Q88M99_PSEPK.
- H(+) + GTP + adenosylcob(III)inamide phosphate -> diphosphate + adenosylcob(III)inamide-GDP in the cytoplasm. R5B05460D (EC 2.7.7.62), encoded by Q88M96_PSEPK.
- 5,6-dimethylbenzimidazole + nicotinate beta-D-ribonucleotide -> H(+) + alpha-ribazole 5'-phosphate + nicotinate in the cytoplasm. RBC409419 (EC 2.4.2.21), encoded by COBT_PSEPK.

Subsystem: metacyc:adenosylcobalamin salvage from cobinamide II